Pyrimidine catabolism in Lactobacillus jensenii 1153
Subsystem of AGORA 1.03 Lactobacillus jensenii 1153, a genome-scale metabolic model of Lactobacillus jensenii 1153. It holds 5 reactions and 5 genes.

reaction | equation | compartment | EC | gene rule | PMID
CYTD: Cytidine Deaminase | Cytidine + H2O + H+ → Ammonium + Uridine | cytosol | 3.5.4.5 | g.1482.peg.163 or g.1482.peg.343 | -
DCMPDA: DCMP Deaminase | dCMP + H2O + H+ ⇌ dUMP + Ammonium | cytosol | 3.5.4.12 | g.1482.peg.1565 | -
DCTPAH: dCTP aminohydrolase (dUMP-forming) | dCTP + 2 H2O → dUMP + Ammonium + Diphosphate | cytosol | - | g.1482.peg.163 | -
DCYTD: Deoxycytidine Deaminase | Deoxycytidine + H2O + H+ → Deoxyuridine + Ammonium | cytosol | 3.5.4.5 | g.1482.peg.163 or g.1482.peg.343 | -
DUTPDP: DUTP Diphosphatase | dUTP + H2O → dUMP + H+ + Diphosphate | cytosol | 3.6.1.-, 3.6.1.23, 3.6.1.9 | g.1482.peg.205 or g.1482.peg.212 | -

Genes: g.1482.peg.163, g.1482.peg.343, g.1482.peg.1565, g.1482.peg.205, g.1482.peg.212